test (samseaver/omic_amn_mm): cis-vaccenate biosynthesis
Organism: Arabidopsis thaliana
6 reactions and 5 genes.
The model file names no subsystems; reactions are grouped by the subsystem or pathway that their identifiers have in BiGG, VMH, KEGG or MetaCyc, so a group may be only a fragment of its pathway.

reaction | equation | compartment | EC | gene rule | PMID
rxn17469_d0_f: (Z)-hexadec-11-enoyl-[acyl-carrier protein]:malonyl-[acyl-carrier protein] C-acyltransferase (decarboxylating) | Malonyl-acyl-carrierprotein- + O-(S-9Z-hexadecenoylpantetheine-4'-phosphoryl)-L-serine residue -> CO2 + ACP + 3-oxo-cis-vaccenoyl-ACPs | stroma | 2.3.1.179 | KASI | -
rxn17469_d0_r: (Z)-hexadec-11-enoyl-[acyl-carrier protein]:malonyl-[acyl-carrier protein] C-acyltransferase (decarboxylating) | CO2 + ACP + 3-oxo-cis-vaccenoyl-ACPs -> Malonyl-acyl-carrierprotein- + O-(S-9Z-hexadecenoylpantetheine-4'-phosphoryl)-L-serine residue | stroma | 2.3.1.179 | - | -
rxn28487_d0_r: RXN-9555 | H+ + ACP + (11Z)-octadec-11-enoate -> H2O + Cis-vaccenoyl-ACPs | stroma | 3.1.2.14 | - | -
rxn28487_d0_f: RXN-9555 | H2O + Cis-vaccenoyl-ACPs -> H+ + ACP + (11Z)-octadec-11-enoate | stroma | 3.1.2.14 | FaTA or FATB or AT4G13050 | -
rxn37651_d0_f: 1.3.1.9-RXN | NAD + Cis-vaccenoyl-ACPs -> NADH + H+ + a ( 2-trans-11-cis)-octadeca-2,11-dienoyl-[acyl-carrier protein] | stroma | 1.3.1.9 | MOD1 | -
rxn37651_d0_r: 1.3.1.9-RXN | NADH + H+ + a ( 2-trans-11-cis)-octadeca-2,11-dienoyl-[acyl-carrier protein] -> NAD + Cis-vaccenoyl-ACPs | stroma | 1.3.1.9 | - | -